folate transformations II in Methanobrevibacter smithii ATCC 35061
Subsystem of Generated by homology with MetaCyc database (JunGeng/Microbiota-D3), a genome-scale metabolic model of Methanobrevibacter smithii ATCC 35061. It holds 3 reactions and 3 genes.

- 5-METHYL-THF-GLU-N + L-homocysteine → L-methionine + H4PteGlun in the system. cob(I)alamin-dependent methionine synthase (EC 2.1.1.13), encoded by MSM_RS00490 [WP_004034032.1].
- L-serine + H4PteGlun ⇌ glycine + (-)CH2H4folate + H2O in the system. serine hydroxymethyltransferase;5,10-methylenetetrahydrofolate:glycine hydroxymethyltransferase (EC 2.1.2.1), encoded by glyA [WP_004036282.1].
- glycine + NAD+ + H4PteGlun ⇌ ammonium + CO2 + (-)CH2H4folate + NADH in the system. gcv system;glycine decarboxylase;glycine cleavage complex, encoded by MSM_RS03190 [WP_011954015.1].